A KEGG organism pathway
Organism: Lactococcus lactis subsp. lactis CV56 (Prokaryotes > Bacteria > Bacilli > Lactococcus)
The steps and any description are KEGG's general ones. This genome's genes are matched to them by orthology.

## Reactions
- L-Glutamate => 4-Aminobutanoate. L-Glutamate <=> 4-Aminobutanoate + CO2 (R00261, EC 4.1.1.15). Catalysed by glutamate decarboxylase: gadB (CVCAS_1256).
- L-Glutamate <=> Ammonia + 2-Oxoglutarate. L-Glutamate + NADP+ + H2O <=> 2-Oxoglutarate + Ammonia + NADPH + H+ (R00248, EC 1.4.1.13). Catalysed by glutamate synthase (NADPH) large chain: gltB (CVCAS_1252); glutamate synthase (NADPH) small chain: gltD (CVCAS_1251).
- L-Glutamine + 2-Oxoglutarate => L-Glutamate. 2 L-Glutamate + NADP+ <=> L-Glutamine + 2-Oxoglutarate + NADPH + H+ (R00114, EC 1.4.1.13). Catalysed by glutamate synthase (NADPH) large chain: gltB; glutamate synthase (NADPH) small chain: gltD.
- L-Glutamate => L-Glutamine. ATP + L-Glutamate + Ammonia <=> ADP + Orthophosphate + L-Glutamine (R00253, EC 6.3.1.2). Catalysed by glutamine synthetase: glnA (CVCAS_2246).
- L-Glutamine => Ammonia + L-Glutamate. L-Glutamine + H2O <=> L-Glutamate + Ammonia (R00256, EC 3.5.1.2, 6.3.5.5). Catalysed by carbamoyl-phosphate synthase large subunit: carB (CVCAS_1326); carbamoyl-phosphate synthase small subunit: carA (CVCAS_1509); phosphoribosylformylglycinamidine synthase subunit PurQ / glutaminase: purQ (CVCAS_1437).
- L-Glutamine => Carbamoyl phosphate. 2 ATP + L-Glutamine + HCO3- + H2O <=> 2 ADP + Orthophosphate + L-Glutamate + Carbamoyl phosphate (R00575, EC 6.3.5.5). Catalysed by carbamoyl-phosphate synthase large subunit: carB; carbamoyl-phosphate synthase small subunit: carA.
- L-Glutamine => D-Glucosamine 6-phosphate. L-Glutamine + D-Fructose 6-phosphate <=> L-Glutamate + D-Glucosamine 6-phosphate (R00768, EC 2.6.1.16). Catalysed by glutamine---fructose-6-phosphate transaminase (isomerizing): glmS (CVCAS_0973).
- L-Glutamine => 5-Phosphoribosylamine. 5-Phosphoribosylamine + Diphosphate + L-Glutamate <=> L-Glutamine + 5-Phospho-alpha-D-ribose 1-diphosphate + H2O (R01072, EC 2.4.2.14). Catalysed by amidophosphoribosyltransferase: purF (CVCAS_1434).
- L-Alanine <=> Pyruvate. L-Alanine + 2-Oxoglutarate <=> Pyruvate + L-Glutamate (R00258, EC 2.6.1.2). Catalysed by alanine-synthesizing transaminase: aspC (CVCAS_0138).
- L-Asparagine => L-Aspartate. L-Asparagine + H2O <=> L-Aspartate + Ammonia (R00485, EC 3.5.1.1). Catalysed by L-asparaginase: ansB (CVCAS_0698).
- L-Aspartate <=> D-Aspartate (R00491, EC 5.1.1.13). Catalysed by aspartate racemase: racD (CVCAS_2269).
- L-Aspartate <=> L-Asparagine. ATP + L-Aspartate + L-Glutamine + H2O <=> AMP + Diphosphate + L-Asparagine + L-Glutamate (R00578, EC 6.3.5.4). Catalysed by asparagine synthase (glutamine-hydrolysing): asnB (CVCAS_0339), asnH (CVCAS_2271).
- L-Asparagine => 2-Oxosuccinamate. L-Asparagine + 2-Oxo acid <=> 2-Oxosuccinamate + L-Amino acid (R01346, EC 2.6.1.14). Catalysed by asparagine---oxo-acid transaminase: aspB (CVCAS_1765).
- L-Aspartate => N6-(1,2-Dicarboxyethyl)-AMP. GTP + IMP + L-Aspartate <=> GDP + Orthophosphate + N6-(1,2-Dicarboxyethyl)-AMP (R01135, EC 6.3.4.4). Catalysed by adenylosuccinate synthase: purA (CVCAS_1935).
- N6-(1,2-Dicarboxyethyl)-AMP => Fumarate. N6-(1,2-Dicarboxyethyl)-AMP <=> Fumarate + AMP (R01083, EC 4.3.2.2). Catalysed by adenylosuccinate lyase: purB (CVCAS_1550).
- L-Aspartate => N-Carbamoyl-L-aspartate. Carbamoyl phosphate + L-Aspartate <=> Orthophosphate + N-Carbamoyl-L-aspartate (R01397, EC 2.1.3.2). Catalysed by aspartate carbamoyltransferase catalytic subunit: pyrB (CVCAS_1510).
- L-Aspartate => N-(L-Arginino)succinate. ATP + L-Citrulline + L-Aspartate <=> AMP + Diphosphate + N-(L-Arginino)succinate (R01954, EC 6.3.4.5). Catalysed by argininosuccinate synthase: argG (CVCAS_0110).
- N-(L-Arginino)succinate => Fumarate. N-(L-Arginino)succinate <=> Fumarate + L-Arginine (R01086, EC 4.3.2.1). Catalysed by argininosuccinate lyase: argH (CVCAS_0111).

This pathway is Alanine, aspartate and glutamate metabolism - Lactococcus lactis subsp. lactis CV56.
KEGG pathway llt00250
Class: Metabolism > Amino acid metabolism
